One subsystem of Path2Models BMID000000140956, a genome-scale metabolic model of Pseudomonas mendocina (strain NK-01): 35 reactions and 42 genes.
The model assigns no subsystems; reactions are grouped by the KEGG pathway of their KEGG reaction, so a group may be only a fragment of its pathway. Arrows are two-way because the pipeline did not curate directions.

1. UDP-glucose 4-epimerase, EC 5.1.3.2
   UDP-D-glucose(2-) <-> UDP-alpha-D-galactose  (intracellular)
   Genes: MDS_0100 or MDS_4258 or MetaCyc_GIWS_1423_MONOMER

2. UTP:alpha-D-galactose-1-phosphate uridylyltransferase, EC 2.7.7.10
   H(+) + diphosphate(3-) + UDP-alpha-D-galactose <-> H(+) + UTP (3-) + alpha-D-galactose 1-phosphate(2-)  (intracellular)
   Genes: MetaCyc_GIWS_2450_MONOMER or MetaCyc_GIWS_2457_MONOMER

3. UDP-glucose:alpha-D-galactose-1-phosphate uridylyltransferase, EC 2.7.7.12
   alpha-D-galactose 1-phosphate(2-) + UDP-D-glucose(2-) <-> alpha-D-glucose 1-phosphate(2-) + UDP-alpha-D-galactose  (intracellular)

4. alpha-D-Glucose 1-phosphate 1,6-phosphomutase, EC 5.4.2.10, 5.4.2.2, 5.4.2.5, 5.4.2.6, 5.4.2.8
   alpha-D-glucose 6-phosphate(2-) <-> alpha-D-glucose 1-phosphate(2-)  (intracellular)
   Genes: MDS_4709 or MetaCyc_GIWS_4781_MONOMER

5. UTP:alpha-D-glucose-1-phosphate uridylyltransferase, EC 2.7.7.9
   H(+) + diphosphate(3-) + UDP-D-glucose(2-) <-> H(+) + UTP (3-) + alpha-D-glucose 1-phosphate(2-)  (intracellular)
   Genes: MDS_2418 or MetaCyc_GIWS_2450_MONOMER or MetaCyc_GIWS_2457_MONOMER

6. ATP:alpha-D-glucose-1-phosphate adenylyltransferase, EC 2.7.7.27
   H(+) + ATP + alpha-D-glucose 1-phosphate(2-) <-> diphosphate(3-) + ADP-D-glucose  (intracellular)

7. GTP:alpha-D-mannose-1-phosphate guanylyltransferase, EC 2.7.7.13
   H(+) + GTP + alpha-D-mannose 1-phosphate(2-) <-> diphosphate(3-) + GDP-alpha-D-mannose  (intracellular)
   Genes: MDS_1071 or MDS_4598 or MetaCyc_GIWS_1077_MONOMER or MetaCyc_GIWS_4670_MONOMER

8. GDP-D-mannose:NAD+ 6-oxidoreductase, EC 1.1.1.132
   H2O + 2 NAD(+) + GDP-alpha-D-mannose <-> 3 H(+) + 2 NADH(2-) + GDP-D-mannuronate  (intracellular)
   Genes: MDS_1082 or MetaCyc_GIWS_1088_MONOMER

9. UDP-glucose:NAD+ 6-oxidoreductase, EC 1.1.1.22
   H2O + UDP-D-glucose(2-) + 2 NAD(+) <-> 3 H(+) + 2 NADH(2-) + UDP-alpha-D-glucuronate(3-)  (intracellular)
   Genes: MDS_2417 or MetaCyc_GIWS_1983_MONOMER or MetaCyc_GIWS_2449_MONOMER

10. UDP-N-acetyl-D-mannosamine:NAD+ 1-oxidoreductase, EC 1.1.1.336
   H2O + 2 NAD(+) + UDP-N-acetyl-alpha-D-mannosamine <-> 3 H(+) + 2 NADH(2-) + UDP-N-acetyl-alpha-D-mannosaminouronate  (intracellular)
   Genes: MDS_1964

11. UDP-N-acetylmuramate:NADP+ oxidoreductase, EC 1.1.1.158
   H(+) + NADH(2-) + UDP-N-acetyl-3-O-(1-carboxylatovinyl)-alpha-D-glucosamine <-> UDP-N-acetyl-alpha-D-muramate + NAD(+)  (intracellular)
   Genes: MDS_1672

12. UDP-N-acetyl-D-glucosamine:NAD+ 6-oxidoreductase, EC 1.1.1.136
   H2O + UDP-N-acetyl-alpha-D-glucosamine(2-) + 2 NAD(+) <-> 3 H(+) + 2 NADH(2-) + UDP-N-2-acetamido-2-deoxy-alpha-D-glucuronate  (intracellular)
   Genes: MDS_1965

13. UDP-N-acetylmuramate:NADP+ oxidoreductase, EC 1.1.1.158
   H(+) + UDP-N-acetyl-3-O-(1-carboxylatovinyl)-alpha-D-glucosamine + NADPH <-> NADP(+) + UDP-N-acetyl-alpha-D-muramate  (intracellular)
   Genes: MDS_1672 or MetaCyc_GIWS_1685_MONOMER

14. GDP:D-mannose-1-phosphate guanylyltransferase, EC 2.7.7.22
   H(+) + GDP-alpha-D-mannose + phosphate <-> H(+) + GDP(2-) + alpha-D-mannose 1-phosphate(2-)  (intracellular)
   Genes: MDS_1071 or MDS_4598 or MetaCyc_GIWS_1077_MONOMER or MetaCyc_GIWS_4670_MONOMER

15. D-mannose 6-phosphate 1,6-phosphomutase, EC 5.4.2.8
   alpha-D-mannose 1-phosphate(2-) <-> D-mannopyranose 6-phosphate(2-)  (intracellular)
   Genes: MDS_4709 or MetaCyc_GIWS_4781_MONOMER

16. D-mannose-6-phosphate aldose-ketose-isomerase, EC 5.3.1.8
   beta-D-fructofuranose 6-phosphate(2-) <-> D-mannopyranose 6-phosphate(2-)  (intracellular)
   Genes: MDS_1071 or MetaCyc_GIWS_1077_MONOMER

17. UTP:N-acetyl-alpha-D-glucosamine-1-phosphate uridylyltransferase, EC 2.7.7.23
   H(+) + diphosphate(3-) + UDP-N-acetyl-alpha-D-glucosamine(2-) <-> H(+) + UTP (3-) + N-acetyl-alpha-D-glucosamine 1-phosphate(2-)  (intracellular)
   Genes: MDS_4940 or MetaCyc_GIWS_5017_MONOMER

18. Acetyl-CoA:D-glucosamine-1-phosphate N-acetyltransferase, EC 2.3.1.157
   H(+) + CoA + N-acetyl-alpha-D-glucosamine 1-phosphate(2-) <-> acetyl-CoA(4-) + alpha-D-glucosamine 1-phosphate(1-)  (intracellular)
   Genes: MDS_4940 or MetaCyc_GIWS_5017_MONOMER

19. D-Glucosamine 1-phosphate 1,6-phosphomutase, EC 5.4.2.10, 5.4.2.2
   alpha-D-glucosamine 1-phosphate(1-) <-> 2-ammonio-2-deoxy-D-glucopyranose 6-phosphate(1-)  (intracellular)
   Genes: MDS_3918 or MetaCyc_GIWS_3978_MONOMER

20. L-glutamine:D-fructose-6-phosphate isomerase (deaminating), EC 2.6.1.16
   L-glutamine zwitterion + beta-D-fructofuranose 6-phosphate(2-) <-> 2-ammonio-2-deoxy-D-glucopyranose 6-phosphate(1-) + L-glutamate  (intracellular)
   Genes: MDS_4937 or MDS_0904 or MetaCyc_GIWS_5014_MONOMER

21. D-glucosamine-6-phosphate aminohydrolase (ketol isomerizing), EC 3.5.99.6
   H2O + 2-ammonio-2-deoxy-D-glucopyranose 6-phosphate(1-) <-> NH4(+) + beta-D-fructofuranose 6-phosphate(2-)  (intracellular)
   Genes: MDS_0904 or MDS_4937

22. alpha-D-Glucose 6-phosphate ketol-isomerase, EC 5.3.1.9
   beta-D-fructofuranose 6-phosphate(2-) <-> alpha-D-glucose 6-phosphate(2-)  (intracellular)
   Genes: MDS_3898 or MetaCyc_GIWS_3956_MONOMER

23. ATP:alpha-D-glucose 6-phosphotransferase, EC 2.7.1.1, 2.7.1.2
   H(+) + alpha-D-glucose 6-phosphate(2-) + ADP <-> ATP + alpha-D-glucose  (intracellular)
   Genes: MDS_3377

24. Polyphosphate:D-glucose 6-phosphotransferase, EC 2.7.1.63
   an oligophosphate + alpha-D-glucose <-> an oligophosphate + alpha-D-glucose 6-phosphate(2-)  (intracellular)
   Genes: MDS_3377

25. ATP:D-fructose 6-phosphotransferase, EC 2.7.1.1, 2.7.1.4
   H(+) + ADP + beta-D-fructofuranose 6-phosphate(2-) <-> beta-D-fructofuranose + ATP  (intracellular)
   Genes: MDS_2484

26. CTP:N-acetylneuraminate cytidylyltransferase, EC 2.7.7.43
   H(+) + diphosphate(3-) + CMP-N-acetyl-beta-neuraminate <-> N-acetylneuraminate + CTP(3-)  (intracellular)
   Genes: MDS_1968

27. phosphoenolpyruvate:N-acetyl-D-mannosamine C-(1-carboxyvinyl)transferase (phosphate-hydrolysing, 2-carboxy-2-oxoethyl-forming), EC 2.5.1.56, 4.1.3.19
   H2O + N-acetyl-alpha-D-mannosamine + phosphoenolpyruvate <-> N-acetylneuraminate + phosphate  (intracellular)
   Genes: MDS_1970

28. CTP:N-glycoloylneuraminate cytidylyltransferase, EC 2.7.7.43
   H(+) + diphosphate(3-) + CMP-N-glycoloyl-beta-neuraminate(2-) <-> N-glycoloylneuraminate + CTP(3-)  (intracellular)
   Genes: MDS_1968

29. UDP-N-acetyl-D-glucosamine 2-epimerase, EC 3.2.1.-, 3.2.1.183, 5.1.3.14
   H2O + UDP-N-acetyl-alpha-D-glucosamine(2-) <-> H(+) + UDP + N-acetyl-alpha-D-mannosamine  (intracellular)
   Genes: MDS_1963 or MetaCyc_GIWS_1981_MONOMER

30. UDP-N-acetyl-D-glucosamine 2-epimerase, EC 5.1.3.14
   UDP-N-acetyl-alpha-D-glucosamine(2-) <-> UDP-N-acetyl-alpha-D-mannosamine  (intracellular)
   Genes: MDS_1963 or MetaCyc_GIWS_1981_MONOMER

31. Phosphoenolpyruvate:UDP-N-acetyl-D-glucosamine 1-carboxyvinyl-transferase, EC 2.5.1.7
   UDP-N-acetyl-alpha-D-glucosamine(2-) + phosphoenolpyruvate <-> UDP-N-acetyl-3-O-(1-carboxylatovinyl)-alpha-D-glucosamine + phosphate  (intracellular)
   Genes: MDS_0971 or MetaCyc_GIWS_977_MONOMER

32. chitobiose N-acetylglucosaminohydrolase, EC 3.2.1.52
   N,N'-diacetylchitobiose + H2O <-> 2 N-acetyl-D-glucosamine  (intracellular)
   Genes: MDS_1643 or MetaCyc_GIWS_1656_MONOMER

33. phosphoenolpyruvate:N-acetyl-D-mannosamine-6-phosphate C-(1-carboxyvinyl)transferase (phosphate-hydrolysing, 2-carboxy-2-oxoethyl-forming), EC 2.5.1.56, 2.5.1.57
   N-acetyl-D-mannosamine-6-phosphate + H2O + phosphoenolpyruvate <-> N-acetylneuraminate-9-phosphate + phosphate  (intracellular)
   Genes: MDS_1970 or MetaCyc_GIWS_1988_MONOMER

34. N-acetylmuramate 6-phosphate hydro-lyase (N-acetyl-D-glucosamine 6-phosphate forming), EC 4.2.1.126
   (R)-lactate + N-acetyl-D-glucosamine 6-phosphate <-> N-acetyl-beta-muramate 6-phosphate + H2O  (intracellular)

35. Chitin amidohydrolase, EC 3.5.1.41
   H2O + chitin <-> acetate + chitosan  (intracellular)
   Genes: MetaCyc_GIWS_1938_MONOMER

Genes: MDS_3898, MetaCyc_GIWS_3956_MONOMER, MDS_4709, MetaCyc_GIWS_4781_MONOMER, MDS_3377, MDS_2418, MetaCyc_GIWS_2450_MONOMER, MetaCyc_GIWS_2457_MONOMER, MDS_2417, MetaCyc_GIWS_1983_MONOMER, MetaCyc_GIWS_2449_MONOMER, MDS_2484, MDS_1071, MetaCyc_GIWS_1077_MONOMER, MDS_4598, MetaCyc_GIWS_4670_MONOMER, MDS_1082, MetaCyc_GIWS_1088_MONOMER, MDS_0100, MDS_4258, MetaCyc_GIWS_1423_MONOMER, MDS_4937, MDS_0904, MetaCyc_GIWS_5014_MONOMER, MDS_4940, MetaCyc_GIWS_5017_MONOMER, MDS_1963, MetaCyc_GIWS_1981_MONOMER, MDS_1968, MDS_3918, MetaCyc_GIWS_3978_MONOMER, MDS_1964, MDS_0971, MetaCyc_GIWS_977_MONOMER, MDS_1672, MetaCyc_GIWS_1685_MONOMER, MDS_1970, MDS_1965, MDS_1643, MetaCyc_GIWS_1656_MONOMER, MetaCyc_GIWS_1988_MONOMER, MetaCyc_GIWS_1938_MONOMER

Subsystem: Amino sugar and nucleotide sugar metabolism